# Microbial metabolism in diverse environments - Streptomyces tuirus (part 1 of 2)
KEGG pathway stui01120
Organism: Streptomyces tuirus (Prokaryotes > Bacteria > Actinomycetota > Streptomyces)
Derived from the reference map by orthology, which does not show that the pathway is active here.
Class: Pathway map

[Pentose phosphate pathway (Pentose phosphate cycle) (module M00004, complete in this genome)]
1) beta-D-Glucose 6-phosphate <=> D-Glucono-1,5-lactone 6-phosphate. beta-D-Glucose 6-phosphate + NADP+ <=> D-Glucono-1,5-lactone 6-phosphate + NADPH + H+ (R02736, EC 1.1.1.363, 1.1.1.49). Catalysed by glucose-6-phosphate 1-dehydrogenase: zwf (GCM10017668_15380), zwf (GCM10017668_59940). Alternatively: beta-D-Glucose 6-phosphate + NAD+ <=> D-Glucono-1,5-lactone 6-phosphate + NADH + H+ (R10907, EC 1.1.1.363). Catalysed by glucose-6-phosphate 1-dehydrogenase: zwf.
2) D-Glucono-1,5-lactone 6-phosphate <=> 6-Phospho-D-gluconate. D-Glucono-1,5-lactone 6-phosphate + H2O <=> 6-Phospho-D-gluconate (R02035, EC 3.1.1.31). Catalysed by 6-phosphogluconolactonase: pgl (GCM10017668_15400); 6-phosphogluconolactonase: GCM10017668_04930.
3) 6-Phospho-D-gluconate <=> D-Ribulose 5-phosphate. 6-Phospho-D-gluconate + NADP+ <=> D-Ribulose 5-phosphate + CO2 + NADPH + H+ (R01528, EC 1.1.1.44). Catalysed by 6-phosphogluconate dehydrogenase: GCM10017668_35030, GCM10017668_59910, GCM10017668_62680. Alternatively: 6-Phospho-D-gluconate + NAD+ <=> D-Ribulose 5-phosphate + CO2 + NADH + H+ (R10221, EC 1.1.1.343). Catalysed by 6-phosphogluconate dehydrogenase: GCM10017668_35030, GCM10017668_59910, GCM10017668_62680.
4) D-Ribulose 5-phosphate <=> D-Xylulose 5-phosphate (R01529, EC 5.1.3.1). Catalysed by ribulose-phosphate 3-epimerase: rpe (GCM10017668_10380).
5) From the product of step 3: D-Ribulose 5-phosphate <=> D-Ribose 5-phosphate. D-Ribose 5-phosphate <=> D-Ribulose 5-phosphate (R01056, EC 5.3.1.6). Catalysed by ribose 5-phosphate isomerase B: GCM10017668_05800, GCM10017668_08220, GCM10017668_22800.
6) D-Ribose 5-phosphate + D-Xylulose 5-phosphate <=> Sedoheptulose 7-phosphate + D-Glyceraldehyde 3-phosphate. Sedoheptulose 7-phosphate + D-Glyceraldehyde 3-phosphate <=> D-Ribose 5-phosphate + D-Xylulose 5-phosphate (R01641, EC 2.2.1.1). Catalysed by transketolase: GCM10017668_15360, GCM10017668_58570.
7) Sedoheptulose 7-phosphate + D-Glyceraldehyde 3-phosphate <=> D-Erythrose 4-phosphate + D-Fructose 6-phosphate (R08575, EC 2.2.1.2). Catalysed by transaldolase: tal2 (GCM10017668_15370), tal1 (GCM10017668_59950).
8) D-Erythrose 4-phosphate + D-Xylulose 5-phosphate <=> D-Fructose 6-phosphate + D-Glyceraldehyde 3-phosphate. D-Fructose 6-phosphate + D-Glyceraldehyde 3-phosphate <=> D-Erythrose 4-phosphate + D-Xylulose 5-phosphate (R01067, EC 2.2.1.1). Catalysed by transketolase: GCM10017668_15360, GCM10017668_58570.
9) D-Fructose 6-phosphate <=> alpha-D-Glucose 6-phosphate. alpha-D-Glucose 6-phosphate <=> D-Fructose 6-phosphate (R13199, EC 5.3.1.9). Catalysed by glucose-6-phosphate isomerase: pgi2 (GCM10017668_15500), pgi1 (GCM10017668_59920).
10) alpha-D-Glucose 6-phosphate <=> beta-D-Glucose 6-phosphate (R02739, EC 5.3.1.9). Catalysed by glucose-6-phosphate isomerase: pgi2, pgi1.

[Ectoine biosynthesis, aspartate => ectoine (module M00033, complete in this genome)]
1) L-Aspartate <=> 4-Phospho-L-aspartate. ATP + L-Aspartate <=> ADP + 4-Phospho-L-aspartate (R00480, EC 2.7.2.4). Catalysed by aspartate kinase: GCM10017668_37780.
2) 4-Phospho-L-aspartate <=> L-Aspartate 4-semialdehyde. L-Aspartate 4-semialdehyde + Orthophosphate + NADP+ <=> 4-Phospho-L-aspartate + NADPH + H+ (R02291, EC 1.2.1.11). Catalysed by aspartate-semialdehyde dehydrogenase: asd (GCM10017668_23240), asd (GCM10017668_37790).
3) L-Aspartate 4-semialdehyde <=> L-2,4-Diaminobutanoate. L-Glutamate + L-Aspartate 4-semialdehyde <=> 2-Oxoglutarate + L-2,4-Diaminobutanoate (R06977, EC 2.6.1.76). Catalysed by diaminobutyrate-2-oxoglutarate transaminase: ectB (GCM10017668_14620), GCM10017668_52770.
4) L-2,4-Diaminobutanoate <=> N(gamma)-Acetyldiaminobutyrate. L-2,4-Diaminobutanoate + Acetyl-CoA <=> N(gamma)-Acetyldiaminobutyrate + CoA (R06978, EC 2.3.1.178). Catalysed by L-2,4-diaminobutyric acid acetyltransferase: ectA (GCM10017668_14610).
5) N(gamma)-Acetyldiaminobutyrate <=> Ectoine. N(gamma)-Acetyldiaminobutyrate <=> H2O + Ectoine (R06979, EC 4.2.1.108). Catalysed by L-ectoine synthase: ectC (GCM10017668_14630).

[Assimilatory sulfate reduction, sulfate => H2S (module M00176, complete in this genome)]
1) Sulfate <=> Adenylyl sulfate. ATP + Sulfate <=> Diphosphate + Adenylyl sulfate (R00529, EC 2.7.7.4). Catalysed by sulfate adenylyltransferase subunit 1: GCM10017668_56050; sulfate adenylyltransferase subunit 2: GCM10017668_56060.
2) Adenylyl sulfate <=> 3'-Phosphoadenylyl sulfate. ATP + Adenylyl sulfate <=> ADP + 3'-Phosphoadenylyl sulfate (R00509, EC 2.7.1.25). Catalysed by adenylylsulfate kinase: cysC (GCM10017668_56070).
3) 3'-Phosphoadenylyl sulfate <=> Sulfite. Thioredoxin + 3'-Phosphoadenylyl sulfate <=> Thioredoxin disulfide + Sulfite + Adenosine 3',5'-bisphosphate (R02021, EC 1.8.4.8). Catalysed by phosphoadenosine phosphosulfate reductase: cysH (GCM10017668_56080).
4) Sulfite <=> Hydrogen sulfide. Hydrogen sulfide + 3 NADP+ + 3 H2O <=> Sulfite + 3 NADPH + 3 H+ (R00858, EC 1.8.1.2). Catalysed by sulfite reductase (NADPH) flavoprotein alpha-component: GCM10017668_54270. Alternatively: Hydrogen sulfide + 6 Oxidized ferredoxin + 3 H2O <=> Sulfite + 6 Reduced ferredoxin + 6 H+ (R00859, EC 1.8.7.1). Catalysed by sulfite reductase (ferredoxin): GCM10017668_56100.

[Phosphate acetyltransferase-acetate kinase pathway, acetyl-CoA => acetate (module M00579, complete in this genome)]
1) Acetyl-CoA <=> Acetyl phosphate. Acetyl-CoA + Orthophosphate <=> CoA + Acetyl phosphate (R00230, EC 2.3.1.8). Catalysed by phosphate acetyltransferase: pta (GCM10017668_49320).
2) Acetyl phosphate <=> Acetate. ATP + Acetate <=> ADP + Acetyl phosphate (R00315, EC 2.7.2.1). Catalysed by acetate kinase: ackA (GCM10017668_49310), ackA (GCM10017668_65330).

[CAM (Crassulacean acid metabolism), dark (module M00168, complete in this genome)]
1) Phosphoenolpyruvate + CO2 <=> Oxaloacetate. Orthophosphate + Oxaloacetate <=> H2O + Phosphoenolpyruvate + CO2 (R00345, EC 4.1.1.31). Catalysed by phosphoenolpyruvate carboxylase: ppc (GCM10017668_28380).
2) Oxaloacetate <=> (S)-Malate. (S)-Malate + NAD+ <=> Oxaloacetate + NADH + H+ (R00342, EC 1.1.1.37). Catalysed by malate dehydrogenase: mdh (GCM10017668_43720).

[Reductive citrate cycle (Arnon-Buchanan cycle) (module M00173, partly present)]
1) Acetyl-CoA <=> Pyruvate. 2 Reduced ferredoxin + Acetyl-CoA + CO2 + 2 H+ <=> 2 Oxidized ferredoxin + Pyruvate + CoA (R01196, EC 1.2.7.11). Catalysed by 2-oxoglutarate/2-oxoacid ferredoxin oxidoreductase subunit alpha: GCM10017668_41900; 2-oxoglutarate/2-oxoacid ferredoxin oxidoreductase subunit beta: GCM10017668_41890.
2) Pyruvate <=> Phosphoenolpyruvate. ATP + Pyruvate + Orthophosphate <=> AMP + Phosphoenolpyruvate + Diphosphate (R00206, EC 2.7.9.1). Catalysed by pyruvate, orthophosphate dikinase: GCM10017668_21520.
3) Phosphoenolpyruvate <=> Oxaloacetate. Reaction R00345 (ppc), as in step 1 of module M00168.
  Alternative to steps 2-3: Pyruvate <=> Oxaloacetate. ATP + Pyruvate + HCO3- <=> ADP + Orthophosphate + Oxaloacetate (R00344, EC 6.4.1.1). Catalysed by pyruvate carboxylase subunit A: GCM10017668_05630.
4) Oxaloacetate <=> (S)-Malate. Reaction R00342 (mdh), as in step 2 of module M00168.
5) (S)-Malate <=> Fumarate. (S)-Malate <=> Fumarate + H2O (R01082, EC 4.2.1.2). Catalysed by fumarate hydratase, class I: GCM10017668_45960; fumarate hydratase, class II: fumC (GCM10017668_45950).
6) Fumarate <=> Succinate. Quinone + Succinate <=> Hydroquinone + Fumarate (R02164, EC 1.3.5.1). Catalysed by succinate dehydrogenase flavoprotein subunit: GCM10017668_44050, sdhA (GCM10017668_46370), sdhA (GCM10017668_63090); succinate dehydrogenase iron-sulfur subunit: GCM10017668_44040, GCM10017668_46360, GCM10017668_63100; succinate dehydrogenase cytochrome b subunit: GCM10017668_44070, GCM10017668_63080; succinate dehydrogenase membrane anchor subunit: GCM10017668_44060.
7) Succinate <=> Succinyl-CoA. ATP + Succinate + CoA <=> ADP + Orthophosphate + Succinyl-CoA (R00405, EC 6.2.1.5). Catalysed by succinyl-CoA synthetase alpha subunit: GCM10017668_43610, GCM10017668_59370; succinyl-CoA synthetase beta subunit: sucC1 (GCM10017668_43600), sucC2 (GCM10017668_59360).
8) Succinyl-CoA <=> 2-Oxoglutarate. 2 Reduced ferredoxin + Succinyl-CoA + CO2 + 2 H+ <=> 2 Oxidized ferredoxin + 2-Oxoglutarate + CoA (R01197, EC 1.2.7.11, 1.2.7.3). Catalysed by 2-oxoglutarate/2-oxoacid ferredoxin oxidoreductase subunit alpha: GCM10017668_41900; 2-oxoglutarate/2-oxoacid ferredoxin oxidoreductase subunit beta: GCM10017668_41890.
9) 2-Oxoglutarate <=> Isocitrate. Isocitrate + NADP+ <=> 2-Oxoglutarate + CO2 + NADPH + H+ (R00267, EC 1.1.1.42). Catalysed by isocitrate dehydrogenase: GCM10017668_62120.
10) Isocitrate <=> cis-Aconitate. Isocitrate <=> cis-Aconitate + H2O (R01900, EC 4.2.1.3). Catalysed by aconitate hydratase A / 2-methylisocitrate dehydratase: GCM10017668_54960.
11) cis-Aconitate <=> Citrate. Citrate <=> cis-Aconitate + H2O (R01325, EC 4.2.1.3). Catalysed by aconitate hydratase A / 2-methylisocitrate dehydratase: GCM10017668_54960.
12) Citrate <=> (3S)-Citryl-CoA. Reaction R01322. No gene is listed for this step.
13) (3S)-Citryl-CoA <=> Oxaloacetate + Acetyl-CoA. Reaction R00354. No gene is listed for this step.

[Reductive pentose phosphate cycle (Calvin cycle) (module M00165, partly present)]
1) CO2 + D-Ribulose 1,5-bisphosphate <=> 3-Phospho-D-glycerate. Reaction R00024. No gene is listed for this step.
2) 3-Phospho-D-glycerate <=> 3-Phospho-D-glyceroyl phosphate. ATP + 3-Phospho-D-glycerate <=> ADP + 3-Phospho-D-glyceroyl phosphate (R01512, EC 2.7.2.3). Catalysed by phosphoglycerate kinase: pgk (GCM10017668_15550).
3) 3-Phospho-D-glyceroyl phosphate <=> D-Glyceraldehyde 3-phosphate. D-Glyceraldehyde 3-phosphate + Orthophosphate + NAD+ <=> 3-Phospho-D-glyceroyl phosphate + NADH + H+ (R01061, EC 1.2.1.12). Catalysed by glyceraldehyde 3-phosphate dehydrogenase (phosphorylating): GCM10017668_02910, gap (GCM10017668_15560), GCM10017668_68360.
4) D-Glyceraldehyde 3-phosphate <=> Glycerone phosphate (R01015, EC 5.3.1.1). Catalysed by triosephosphate isomerase (TIM): tpiA (GCM10017668_15540).
5) D-Glyceraldehyde 3-phosphate + Glycerone phosphate <=> D-Fructose 1,6-bisphosphate. D-Fructose 1,6-bisphosphate <=> Glycerone phosphate + D-Glyceraldehyde 3-phosphate (R01068, EC 4.1.2.13). Catalysed by fructose-bisphosphate aldolase, class II: fba (GCM10017668_37480), GCM10017668_63730.
6) D-Fructose 1,6-bisphosphate <=> D-Fructose 6-phosphate. D-Fructose 1,6-bisphosphate + H2O <=> D-Fructose 6-phosphate + Orthophosphate (R00762, EC 3.1.3.11). Catalysed by fructose-1,6-bisphosphatase II: GCM10017668_45990.
7) D-Fructose 6-phosphate + D-Glyceraldehyde 3-phosphate <=> D-Erythrose 4-phosphate + D-Xylulose 5-phosphate. Reaction R01067 (GCM10017668_15360, GCM10017668_58570), as in step 8 of module M00004.
8) D-Erythrose 4-phosphate + Glycerone phosphate <=> Sedoheptulose 1,7-bisphosphate. Sedoheptulose 1,7-bisphosphate <=> Glycerone phosphate + D-Erythrose 4-phosphate (R01829, EC 4.1.2.13). Catalysed by fructose-bisphosphate aldolase, class II: fba, GCM10017668_63730.
9) From the product of step 7: D-Erythrose 4-phosphate + D-Fructose 6-phosphate <=> Sedoheptulose 7-phosphate + D-Glyceraldehyde 3-phosphate. Reaction R08575 (tal2, tal1), as in step 7 of module M00004.
10) From the product of step 8: Sedoheptulose 1,7-bisphosphate <=> Sedoheptulose 7-phosphate. Reaction R01845. No gene is listed for this step.
11) Sedoheptulose 7-phosphate + D-Glyceraldehyde 3-phosphate <=> D-Ribose 5-phosphate + D-Xylulose 5-phosphate. Reaction R01641 (GCM10017668_15360, GCM10017668_58570), as in step 6 of module M00004.
12) D-Ribose 5-phosphate <=> D-Ribulose 5-phosphate. Reaction R01056 (GCM10017668_05800, GCM10017668_08220, GCM10017668_22800), as in step 5 of module M00004.
13) From the product of step 11: D-Xylulose 5-phosphate <=> D-Ribulose 5-phosphate. Reaction R01529 (rpe), as in step 4 of module M00004.
14) D-Ribulose 5-phosphate <=> D-Ribulose 1,5-bisphosphate. Reaction R01523. No gene is listed for this step.

[Lysine degradation, bacteria, L-lysine => glutarate => succinate/acetyl-CoA (module M00957, partly present)]
1) L-Lysine <=> 5-Aminopentanamide. L-Lysine + Oxygen <=> 5-Aminopentanamide + CO2 + H2O (R00449, EC 1.13.12.2). Catalysed by lysine 2-monooxygenase: GCM10017668_10290.
2) 5-Aminopentanamide <=> 5-Aminopentanoate. 5-Aminopentanamide + H2O <=> 5-Aminopentanoate + Ammonia (R02273, EC 3.5.1.30). Catalysed by 5-aminopentanamidase: GCM10017668_10300.
3) 5-Aminopentanoate <=> 5-Oxopentanoate. 5-Aminopentanoate + 2-Oxoglutarate <=> 5-Oxopentanoate + L-Glutamate (R02274, EC 2.6.1.48). Catalysed by 4-aminobutyrate aminotransferase / (S)-3-amino-2-methylpropionate transaminase / 5-aminovalerate transaminase: GCM10017668_51620.
4) 5-Oxopentanoate <=> Glutarate. 5-Oxopentanoate + NAD+ + H2O <=> Glutarate + NADH + H+ (R02401, EC 1.2.1.20). Catalysed by succinate-semialdehyde dehydrogenase / glutarate-semialdehyde dehydrogenase: gabD1 (GCM10017668_07980), gabD2 (GCM10017668_43290), ssdA (GCM10017668_62420), GCM10017668_64510.
5) Glutarate + 2-Oxoglutarate <=> (S)-2-Hydroxyglutarate + Succinate. Reaction R12216. No gene is listed for this step.
6) (S)-2-Hydroxyglutarate <=> 2-Oxoglutarate. (S)-2-Hydroxyglutarate + Quinone <=> 2-Oxoglutarate + Hydroquinone (R12217, EC 1.1.5.13). Catalysed by (S)-2-hydroxyglutarate dehydrogenase: GCM10017668_32830.
7) From the product of step 4: Glutarate <=> Glutaryl-CoA. Reaction R13035. No gene is listed for this step.
8) Glutaryl-CoA <=> Crotonoyl-CoA. Glutaryl-CoA + Electron-transferring flavoprotein <=> Crotonoyl-CoA + Reduced electron-transferring flavoprotein + CO2 (R02488, EC 1.3.8.6). Catalysed by glutaryl-CoA dehydrogenase: GCM10017668_13370.
9) Crotonoyl-CoA <=> (S)-3-Hydroxybutanoyl-CoA. (S)-3-Hydroxybutanoyl-CoA <=> Crotonoyl-CoA + H2O (R03026, EC 4.2.1.17). Catalysed by enoyl-CoA hydratase: GCM10017668_49640; 3-hydroxyacyl-CoA dehydrogenase / enoyl-CoA hydratase / 3-hydroxybutyryl-CoA epimerase: GCM10017668_60880.
10) (S)-3-Hydroxybutanoyl-CoA <=> Acetoacetyl-CoA. (S)-3-Hydroxybutanoyl-CoA + NAD+ <=> Acetoacetyl-CoA + NADH + H+ (R01975, EC 1.1.1.35). Catalysed by 3-hydroxyacyl-CoA dehydrogenase / enoyl-CoA hydratase / 3-hydroxybutyryl-CoA epimerase: GCM10017668_60880.
11) Acetoacetyl-CoA <=> Acetyl-CoA. 2 Acetyl-CoA <=> CoA + Acetoacetyl-CoA (R00238, EC 2.3.1.16, 2.3.1.9). Catalysed by acetyl-CoA C-acetyltransferase: atoB (GCM10017668_16610), fadA5 (GCM10017668_19750), GCM10017668_27920, GCM10017668_49110, GCM10017668_60870, atoB (GCM10017668_65600); acetyl-CoA acyltransferase: atoB (GCM10017668_16610), fadA5 (GCM10017668_19750), GCM10017668_09040, GCM10017668_55160.

[Phenylacetate degradation, phenylaxetate => acetyl-CoA/succinyl-CoA (module M00878, partly present)]
1) Phenylacetic acid <=> Phenylacetyl-CoA. ATP + Phenylacetic acid + CoA <=> AMP + Diphosphate + Phenylacetyl-CoA (R02539, EC 6.2.1.30). Catalysed by phenylacetate-CoA ligase: GCM10017668_64390.
2) Phenylacetyl-CoA <=> 2-(1,2-Epoxy-1,2-dihydrophenyl)acetyl-CoA. Phenylacetyl-CoA + Oxygen + NADPH + H+ <=> 2-(1,2-Epoxy-1,2-dihydrophenyl)acetyl-CoA + H2O + NADP+ (R09838, EC 1.14.13.149). Catalysed by ring-1,2-phenylacetyl-CoA epoxidase subunit PaaA: paaA (GCM10017668_64410); ring-1,2-phenylacetyl-CoA epoxidase subunit PaaB: paaB (GCM10017668_64420); ring-1,2-phenylacetyl-CoA epoxidase subunit PaaC: GCM10017668_64430; ring-1,2-phenylacetyl-CoA epoxidase subunit PaaD: GCM10017668_64440; ring-1,2-phenylacetyl-CoA epoxidase subunit PaaE: GCM10017668_64450.
3) 2-(1,2-Epoxy-1,2-dihydrophenyl)acetyl-CoA <=> 2-Oxepin-2(3H)-ylideneacetyl-CoA (R09837, EC 5.3.3.18). Catalysed by 2-(1,2-epoxy-1,2-dihydrophenyl)acetyl-CoA isomerase: paaG (GCM10017668_30200), GCM10017668_46640.
4) 2-Oxepin-2(3H)-ylideneacetyl-CoA <=> 3-Oxo-5,6-dehydrosuberyl-CoA semialdehyde. Reaction R09836. No gene is listed for this step.
5) 3-Oxo-5,6-dehydrosuberyl-CoA semialdehyde <=> 3-Oxo-5,6-dehydrosuberyl-CoA. Reaction R09820. No gene is listed for this step.
6) 3-Oxo-5,6-dehydrosuberyl-CoA <=> 5-Carboxy-2-pentenoyl-CoA. 3-Oxo-5,6-dehydrosuberyl-CoA + CoA <=> 5-Carboxy-2-pentenoyl-CoA + Acetyl-CoA (R09839, EC 2.3.1.223). Catalysed by 2-(1,2-epoxy-1,2-dihydrophenyl)acetyl-CoA isomerase: paaG, GCM10017668_46640.
7) 5-Carboxy-2-pentenoyl-CoA <=> (3S)-3-Hydroxyadipyl-CoA. 5-Carboxy-2-pentenoyl-CoA + H2O <=> (3S)-3-Hydroxyadipyl-CoA (R06942, EC 4.2.1.17). Catalysed by enoyl-CoA hydratase: GCM10017668_49640; 3-hydroxyacyl-CoA dehydrogenase / enoyl-CoA hydratase / 3-hydroxybutyryl-CoA epimerase: GCM10017668_60880.
8) (3S)-3-Hydroxyadipyl-CoA <=> 3-Oxoadipyl-CoA. (3S)-3-Hydroxyadipyl-CoA + NAD+ <=> 3-Oxoadipyl-CoA + NADH + H+ (R06941, EC 1.1.1.157, 1.1.1.35). Catalysed by 3-hydroxybutyryl-CoA dehydrogenase: GCM10017668_11670, GCM10017668_35740, GCM10017668_48970, GCM10017668_58350; 3-hydroxyacyl-CoA dehydrogenase / enoyl-CoA hydratase / 3-hydroxybutyryl-CoA epimerase: GCM10017668_60880.
9) 3-Oxoadipyl-CoA <=> Succinyl-CoA. Succinyl-CoA + Acetyl-CoA <=> CoA + 3-Oxoadipyl-CoA (R00829, EC 2.3.1.16). Catalysed by acetyl-CoA acyltransferase: atoB, fadA5, GCM10017668_09040, GCM10017668_55160.

[F420 biosynthesis, archaea (module M00378, partly present)]
1) 5-Amino-6-(1-D-ribitylamino)uracil <=> 5-Amino-5-(4-hydroxybenzyl)-6-(D-ribitylimino)-5,6-dihydrouracil. 5-Amino-6-(1-D-ribitylamino)uracil + L-Tyrosine + S-Adenosyl-L-methionine <=> 5-Amino-5-(4-hydroxybenzyl)-6-(D-ribitylimino)-5,6-dihydrouracil + Iminoglycine + L-Methionine + 5'-Deoxyadenosine (R12161, EC 2.5.1.147). Catalysed by FO synthase: fbiC (GCM10017668_29810).
2) 5-Amino-5-(4-hydroxybenzyl)-6-(D-ribitylimino)-5,6-dihydrouracil <=> 7,8-Didemethyl-8-hydroxy-5-deazariboflavin. 5-Amino-5-(4-hydroxybenzyl)-6-(D-ribitylimino)-5,6-dihydrouracil + S-Adenosyl-L-methionine <=> 7,8-Didemethyl-8-hydroxy-5-deazariboflavin + Ammonia + L-Methionine + 5'-Deoxyadenosine (R12162, EC 4.3.1.32). Catalysed by FO synthase: fbiC.
3) New starting compound: (2S)-2-Phospholactate <=> (2S)-Lactyl-2-diphospho-5'-guanosine. (2S)-2-Phospholactate + GTP <=> (2S)-Lactyl-2-diphospho-5'-guanosine + Diphosphate (R09397, EC 2.7.7.68). Catalysed by 2-phospho-L-lactate/phosphoenolpyruvate guanylyltransferase: cofC (GCM10017668_50670).
4) (2S)-Lactyl-2-diphospho-5'-guanosine + 7,8-Didemethyl-8-hydroxy-5-deazariboflavin <=> Coenzyme F420-0. 7,8-Didemethyl-8-hydroxy-5-deazariboflavin + (2S)-Lactyl-2-diphospho-5'-guanosine <=> Coenzyme F420-0 + GMP (R09398, EC 2.7.8.28). Catalysed by LPPG:FO 2-phospho-L-lactate transferase: cofD (GCM10017668_27340).
5) Coenzyme F420-0 <=> Coenzyme F420-1. Coenzyme F420-0 + GTP + L-Glutamate <=> Coenzyme F420-1 + GDP + Orthophosphate (R09399, EC 6.3.2.31). Catalysed by dehydro coenzyme F420 reductase / coenzyme F420-0:L-glutamate ligase / coenzyme F420-1:gamma-L-glutamate ligase: fbiB (GCM10017668_27350).
6) Coenzyme F420-1 <=> Coenzyme F420. Coenzyme F420-1 + GTP + L-Glutamate <=> Coenzyme F420 + GDP + Orthophosphate (R09400, EC 6.3.2.34). Catalysed by dehydro coenzyme F420 reductase / coenzyme F420-0:L-glutamate ligase / coenzyme F420-1:gamma-L-glutamate ligase: fbiB.

[Semi-phosphorylative Entner-Doudoroff pathway, gluconate => glycerate-3P (module M00308, partly present)]
1) D-Gluconic acid <=> 2-Dehydro-3-deoxy-D-gluconate. Reaction R01538. No gene is listed for this step.
2) 2-Dehydro-3-deoxy-D-gluconate <=> 2-Dehydro-3-deoxy-6-phospho-D-gluconate. ATP + 2-Dehydro-3-deoxy-D-gluconate <=> ADP + 2-Dehydro-3-deoxy-6-phospho-D-gluconate (R01541, EC 2.7.1.45). Catalysed by 2-dehydro-3-deoxygluconokinase: GCM10017668_45420.
3) 2-Dehydro-3-deoxy-6-phospho-D-gluconate <=> D-Glyceraldehyde 3-phosphate + Pyruvate (R05605, EC 4.1.2.14). Catalysed by 2-dehydro-3-deoxyphosphogluconate aldolase / (4S)-4-hydroxy-2-oxoglutarate aldolase: GCM10017668_19410.
4) D-Glyceraldehyde 3-phosphate <=> 3-Phospho-D-glyceroyl phosphate. Reaction R01061 (GCM10017668_02910, gap, GCM10017668_68360), as in step 3 of module M00165.
5) 3-Phospho-D-glyceroyl phosphate <=> 3-Phospho-D-glycerate. Reaction R01512 (pgk), as in step 2 of module M00165.

[Assimilatory nitrate reduction, nitrate => ammonia (module M00531, partly present)]
1) Nitrate <=> Nitrite. Nitrite + Acceptor + H2O <=> Nitrate + Reduced acceptor (R00798, EC 1.7.99.-). Catalysed by assimilatory nitrate reductase electron transfer subunit: GCM10017668_21140; assimilatory nitrate reductase catalytic subunit: GCM10017668_21070.
2) Nitrite <=> Ammonia. Ammonia + 3 NAD+ + 2 H2O <=> Nitrite + 3 NADH + 3 H+ (R00787, EC 1.7.1.15). Catalysed by nitrite reductase (NADH) large subunit: GCM10017668_21150; nitrite reductase (NADH) small subunit: GCM10017668_21160.

[Further reactions]
  Acetyl-CoA <=> Malonyl-CoA. ATP + Acetyl-CoA + HCO3- <=> ADP + Orthophosphate + Malonyl-CoA (R00742, EC 6.4.1.2). Catalysed by acetyl-CoA carboxylase biotin carboxyl carrier protein: GCM10017668_05620; acetyl-CoA/propionyl-CoA/long-chain acyl-CoA carboxylase, biotin carboxylase, biotin carboxyl carrier protein: GCM10017668_44660.
  3-Hydroxypropionyl-CoA <=> Propenoyl-CoA. 3-Hydroxypropionyl-CoA <=> Propenoyl-CoA + H2O (R03045, EC 4.2.1.17). Catalysed by enoyl-CoA hydratase: GCM10017668_49640; 3-hydroxyacyl-CoA dehydrogenase / enoyl-CoA hydratase / 3-hydroxybutyryl-CoA epimerase: GCM10017668_60880.
  Propanoyl-CoA <=> (S)-Methylmalonyl-CoA. ATP + Propanoyl-CoA + HCO3- <=> ADP + Orthophosphate + (S)-Methylmalonyl-CoA (R01859, EC 6.4.1.3). Catalysed by acetyl-CoA/propionyl-CoA/long-chain acyl-CoA carboxylase, biotin carboxylase, biotin carboxyl carrier protein: GCM10017668_44660; propionyl-CoA/long-chain acyl-CoA carboxylase carboxyl transferase subunit: GCM10017668_44710; acyl-CoA carboxylase epsilon subunit: GCM10017668_44700.
  (S)-Methylmalonyl-CoA <=> (R)-Methylmalonyl-CoA. (R)-Methylmalonyl-CoA <=> (S)-Methylmalonyl-CoA (R02765, EC 5.1.99.1). Catalysed by methylmalonyl-CoA/ethylmalonyl-CoA epimerase: GCM10017668_49100.
  (R)-Methylmalonyl-CoA <=> Succinyl-CoA (R00833, EC 5.4.99.2). Catalysed by methylmalonyl-CoA mutase: GCM10017668_56900, GCM10017668_56910; methylmalonyl-CoA mutase, N-terminal domain: GCM10017668_44190.
  3-Methylfumaryl-CoA <=> (3S)-Citramalyl-CoA. 3-Methylfumaryl-CoA + H2O <=> (3S)-Citramalyl-CoA (R09282, EC 4.2.1.153). Catalysed by 3-methylfumaryl-CoA hydratase: GCM10017668_62540.
  (2S)-Ethylmalonyl-CoA <=> (2R)-Ethylmalonyl-CoA (R09979, EC 5.1.99.1). Catalysed by methylmalonyl-CoA/ethylmalonyl-CoA epimerase: GCM10017668_49100.
  (2R)-Ethylmalonyl-CoA <=> (2S)-Methylsuccinyl-CoA (R09292, EC 5.4.99.63). Catalysed by ethylmalonyl-CoA mutase: GCM10017668_58320.
  Oxaloacetate + Acetyl-CoA <=> Citrate. Citrate + CoA <=> Acetyl-CoA + H2O + Oxaloacetate (R00351, EC 2.3.3.1). Catalysed by citrate synthase: GCM10017668_24500, GCM10017668_30500, GCM10017668_53410, GCM10017668_53420.
  Isocitrate <=> Oxalosuccinate. Isocitrate + NADP+ <=> Oxalosuccinate + NADPH + H+ (R01899, EC 1.1.1.42). Catalysed by isocitrate dehydrogenase: GCM10017668_62120.
  Oxalosuccinate <=> 2-Oxoglutarate. Oxalosuccinate <=> 2-Oxoglutarate + CO2 (R00268, EC 1.1.1.42). Catalysed by isocitrate dehydrogenase: GCM10017668_62120.
  2-Oxoglutarate <=> L-Glutamate. L-Glutamate + NADP+ + H2O <=> 2-Oxoglutarate + Ammonia + NADPH + H+ (R00248, EC 1.4.1.13, 1.4.1.3). Catalysed by glutamate dehydrogenase (NAD(P)+): GCM10017668_61310; glutamate synthase (NADPH) large chain: GCM10017668_16730; glutamate synthase (NADPH) small chain: GCM10017668_15950, gltD (GCM10017668_16720).
  Glycine <=> L-Serine. 5,10-Methylenetetrahydrofolate + Glycine + H2O <=> Tetrahydrofolate + L-Serine (R00945, EC 2.1.2.1). Catalysed by glycine hydroxymethyltransferase: glyA (GCM10017668_43850), glyA (GCM10017668_48800), glyA (GCM10017668_49740), glyA (GCM10017668_68800).
  D-Glycerate <=> 2-Phospho-D-glycerate. D-Glycerate + ATP <=> 2-Phospho-D-glycerate + ADP (R08572, EC 2.7.1.165). Catalysed by glycerate 2-kinase: GCM10017668_17970, GCM10017668_58260.
  2-Phospho-D-glycerate <=> Phosphoenolpyruvate. 2-Phospho-D-glycerate <=> Phosphoenolpyruvate + H2O (R00658, EC 4.2.1.11). Catalysed by enolase 1/2/3: eno1 (GCM10017668_28050).
  trans-Cinnamate <=> cis-3-(3-Carboxyethenyl)-3,5-cyclohexadiene-1,2-diol. trans-Cinnamate + Oxygen + NADH + H+ <=> cis-3-(3-Carboxyethenyl)-3,5-cyclohexadiene-1,2-diol + NAD+ (R06783, EC 1.14.12.19). Catalysed by 3-phenylpropionate/trans-cinnamate dioxygenase ferredoxin reductase component: GCM10017668_17550, GCM10017668_21030, ascD (GCM10017668_58030); 3-phenylpropionate/trans-cinnamate dioxygenase ferredoxin component: GCM10017668_15250, hcaC (GCM10017668_68670).
  p-Tolualdehyde <=> Toluate. p-Tolualdehyde + NADP+ + H2O <=> Toluate + NADPH + H+ (R05289, EC 1.2.1.28). Catalysed by benzaldehyde dehydrogenase (NAD): GCM10017668_05910, GCM10017668_69140.
  2-Methylbenzaldehyde <=> o-Toluate. 2-Methylbenzaldehyde + NADP+ + H2O <=> o-Toluate + NADPH + H+ (R05663, EC 1.2.1.28). Catalysed by benzaldehyde dehydrogenase (NAD): GCM10017668_05910, GCM10017668_69140.
  3-Methylbenzaldehyde <=> m-Methylbenzoate. 3-Methylbenzaldehyde + NADP+ + H2O <=> m-Methylbenzoate + NADPH + H+ (R05664, EC 1.2.1.28). Catalysed by benzaldehyde dehydrogenase (NAD): GCM10017668_05910, GCM10017668_69140.
  Acetate <=> Acetyl-CoA. ATP + Acetate + CoA <=> AMP + Diphosphate + Acetyl-CoA (R00235, EC 6.2.1.1). Catalysed by acetyl-CoA synthetase: acsA (GCM10017668_38500), acs (GCM10017668_53870), GCM10017668_57100.
  10-Formyltetrahydrofolate <=> 5,10-Methenyltetrahydrofolate. 5,10-Methenyltetrahydrofolate + H2O <=> 10-Formyltetrahydrofolate + H+ (R01655, EC 3.5.4.9). Catalysed by methylenetetrahydrofolate dehydrogenase (NADP+) / methenyltetrahydrofolate cyclohydrolase: folD (GCM10017668_43690).
  5,10-Methenyltetrahydrofolate <=> 5,10-Methylenetetrahydrofolate. 5,10-Methylenetetrahydrofolate + NADP+ <=> 5,10-Methenyltetrahydrofolate + NADPH (R01220, EC 1.5.1.5). Catalysed by methylenetetrahydrofolate dehydrogenase (NADP+) / methenyltetrahydrofolate cyclohydrolase: folD.
  5,10-Methylenetetrahydrofolate <=> 5-Methyltetrahydrofolate. 5-Methyltetrahydrofolate + NAD+ <=> 5,10-Methylenetetrahydrofolate + NADH + H+ (R07168, EC 1.5.1.54). Catalysed by methylenetetrahydrofolate reductase (NADH): GCM10017668_17520.
  Maleic acid <=> Fumarate (R01087, EC 5.2.1.1). Catalysed by maleate isomerase: GCM10017668_25410.
  (2R)-3-Sulfolactate <=> 3-Sulfopyruvate. (2R)-3-Sulfolactate + NAD+ <=> 3-Sulfopyruvate + NADH + H+ (R07136, EC 1.1.1.37). Catalysed by malate dehydrogenase: mdh.
  D-Galactonate <=> 2-Dehydro-3-deoxy-D-galactonate. D-Galactonate <=> 2-Dehydro-3-deoxy-D-galactonate + H2O (R03033, EC 4.2.1.6). Catalysed by galactonate dehydratase: GCM10017668_20470.
  5-Carboxymethyl-2-hydroxymuconate <=> 5-Carboxy-2-oxohept-3-enedioate (R04379, EC 5.3.3.10). Catalysed by 5-carboxymethyl-2-hydroxymuconate isomerase: GCM10017668_18720.
  3-Oxopropanoate <=> Acetyl-CoA. 3-Oxopropanoate + CoA + NAD+ <=> Acetyl-CoA + CO2 + NADH + H+ (R00705, EC 1.2.1.18, 1.2.1.27). Catalysed by malonate-semialdehyde dehydrogenase (acetylating) / methylmalonate-semialdehyde dehydrogenase: GCM10017668_24420, GCM10017668_61850.
  3-Oxopropanoate <=> Acetyl-CoA. 3-Oxopropanoate + CoA + NADP+ <=> Acetyl-CoA + CO2 + NADPH + H+ (R00706, EC 1.2.1.18). Catalysed by malonate-semialdehyde dehydrogenase (acetylating) / methylmalonate-semialdehyde dehydrogenase: GCM10017668_24420, GCM10017668_61850.
  D-Fructose 6-phosphate <=> D-Fructose 1,6-bisphosphate. ATP + D-Fructose 6-phosphate <=> ADP + D-Fructose 1,6-bisphosphate (R00756, EC 2.7.1.11). Catalysed by ATP-dependent phosphofructokinase / diphosphate-dependent phosphofructokinase: pfkA1 (GCM10017668_02600), pfkA3 (GCM10017668_08100), pfkA1 (GCM10017668_17670), pfkA2 (GCM10017668_49330).
  2-Oxo-2,3-dihydrofuran-5-acetate <=> 3-Oxoadipate. 2-Oxo-2,3-dihydrofuran-5-acetate + H2O <=> 3-Oxoadipate (R02991, EC 3.1.1.24). Catalysed by 3-oxoadipate enol-lactonase / 4-carboxymuconolactone decarboxylase: GCM10017668_57750, GCM10017668_60490.
  Benzaldehyde <=> Benzoate. Benzaldehyde + NAD+ + H2O <=> Benzoate + NADH + H+ (R01419, EC 1.2.1.28). Catalysed by benzaldehyde dehydrogenase (NAD): GCM10017668_05910, GCM10017668_69140.
  Phthalate <=> cis-4,5-Dihydroxycyclohexa-1(6),2-diene-1,2-dicarboxylate. Phthalate + Oxygen + NADH + H+ <=> cis-4,5-Dihydroxycyclohexa-1(6),2-diene-1,2-dicarboxylate + NAD+ (R03630, EC 1.14.12.7). Catalysed by phthalate 4,5-dioxygenase: GCM10017668_58100.
  Anthranilate <=> Catechol. Anthranilate + Oxygen + NADH + H+ <=> Catechol + Ammonia + CO2 + NAD+ (R00823, EC 1.14.12.1). Catalysed by anthranilate 1,2-dioxygenase large subunit: GCM10017668_58060; anthranilate 1,2-dioxygenase small subunit: GCM10017668_58050.
  Anthranilate <=> Catechol. Anthranilate + Oxygen + NADPH + H+ <=> Catechol + Ammonia + CO2 + NADP+ (R00825, EC 1.14.12.1). Catalysed by anthranilate 1,2-dioxygenase large subunit: GCM10017668_58060; anthranilate 1,2-dioxygenase small subunit: GCM10017668_58050.
  (Z)-But-2-ene-1,2,3-tricarboxylate <=> (2S,3R)-3-Hydroxybutane-1,2,3-tricarboxylate. (2S,3R)-3-Hydroxybutane-1,2,3-tricarboxylate <=> (Z)-But-2-ene-1,2,3-tricarboxylate + H2O (R04425, EC 4.2.1.99). Catalysed by aconitate hydratase A / 2-methylisocitrate dehydratase: GCM10017668_54960.
  Acetaldehyde <=> Acetate. Acetaldehyde + NAD+ + H2O <=> Acetate + NADH + H+ (R00710, EC 1.2.1.3). Catalysed by aldehyde dehydrogenase (NAD+): GCM10017668_12920, GCM10017668_19650, GCM10017668_38920, GCM10017668_44560, GCM10017668_68370.
  Acetate <=> Acetyl-CoA. ATP + Acetate + CoA <=> ADP + Acetyl-CoA + Orthophosphate (R00229, EC 6.2.1.13). Catalysed by acetate---CoA ligase (ADP-forming): GCM10017668_30190.
  Acetaldehyde <=> Acetate. Acetaldehyde + NADP+ + H2O <=> Acetate + NADPH + H+ (R00711, EC 1.2.1.-). Catalysed by aldehyde dehydrogenase: GCM10017668_07300, GCM10017668_54020.
  Glycolate <=> Glyoxylate. Glycolate + Oxygen <=> Glyoxylate + Hydrogen peroxide (R00475, EC 1.1.3.15). Catalysed by glycolate dehydrogenase FAD-linked subunit: GCM10017668_26150.
  Glycolate <=> Glyoxylate. Glycolate + Acceptor <=> Glyoxylate + Reduced acceptor (R00476, EC 1.1.99.14). Catalysed by glycolate dehydrogenase FAD-linked subunit: GCM10017668_26150.
  Fumarate + Acetoacetate <=> 4-Fumarylacetoacetate. Acetoacetate + Fumarate <=> 4-Fumarylacetoacetate + H2O (R01364, EC 3.7.1.2). Catalysed by fumarylacetoacetase: GCM10017668_41600.
  (S)-Malate <=> Glyoxylate. (S)-Malate + CoA <=> Acetyl-CoA + H2O + Glyoxylate (R00472, EC 2.3.3.9). Catalysed by malate synthase: aceB (GCM10017668_57590).
  Pyruvate <=> Phosphoenolpyruvate. ATP + Pyruvate <=> ADP + Phosphoenolpyruvate (R00200, EC 2.7.1.40). Catalysed by pyruvate kinase: GCM10017668_16440, GCM10017668_49300.
  Phosphoenolpyruvate <=> Enolpyruvoyl-2-diphospho-5'-guanosine. Phosphoenolpyruvate + GTP <=> Enolpyruvoyl-2-diphospho-5'-guanosine + Diphosphate (R12646, EC 2.7.7.105). Catalysed by 2-phospho-L-lactate/phosphoenolpyruvate guanylyltransferase: cofC.
  Enolpyruvoyl-2-diphospho-5'-guanosine + 7,8-Didemethyl-8-hydroxy-5-deazariboflavin <=> Dehydro coenzyme F420-0. Enolpyruvoyl-2-diphospho-5'-guanosine + 7,8-Didemethyl-8-hydroxy-5-deazariboflavin <=> GMP + Dehydro coenzyme F420-0 (R12648, EC 2.7.8.28). Catalysed by LPPG:FO 2-phospho-L-lactate transferase: cofD.
  Dehydro coenzyme F420-0 <=> Coenzyme F420-0. Coenzyme F420-0 + FMN <=> Dehydro coenzyme F420-0 + Reduced FMN (R12720, EC 1.3.8.17). Catalysed by dehydro coenzyme F420 reductase / coenzyme F420-0:L-glutamate ligase / coenzyme F420-1:gamma-L-glutamate ligase: fbiB.
  Pyruvate <=> Acetyl-CoA. Pyruvate + CoA + NAD+ <=> Acetyl-CoA + CO2 + NADH + H+ (R00209, EC 1.2.1.104). Catalysed by pyruvate dehydrogenase E1 component: GCM10017668_18360, GCM10017668_20190; dihydrolipoyl dehydrogenase: GCM10017668_18330; pyruvate dehydrogenase E2 component (dihydrolipoyllysine-residue acetyltransferase): GCM10017668_18340.
  Succinate semialdehyde <=> Succinate. Succinate semialdehyde + NAD+ + H2O <=> Succinate + NADH + H+ (R00713, EC 1.2.1.16). Catalysed by succinate-semialdehyde dehydrogenase / glutarate-semialdehyde dehydrogenase: gabD1, gabD2, ssdA, GCM10017668_64510.
  Succinate semialdehyde <=> Succinate. Succinate semialdehyde + NADP+ + H2O <=> Succinate + NADPH + H+ (R00714, EC 1.2.1.16, 1.2.1.79). Catalysed by succinate-semialdehyde dehydrogenase / glutarate-semialdehyde dehydrogenase: gabD1, gabD2, ssdA, GCM10017668_64510.
  (S)-3-Hydroxybutanoyl-CoA <=> Acetoacetyl-CoA. (S)-3-Hydroxybutanoyl-CoA + NADP+ <=> Acetoacetyl-CoA + NADPH + H+ (R01976, EC 1.1.1.157). Catalysed by 3-hydroxybutyryl-CoA dehydrogenase: GCM10017668_11670, GCM10017668_35740, GCM10017668_48970, GCM10017668_58350.
  Oxaloacetate <=> Phosphoenolpyruvate. GTP + Oxaloacetate <=> GDP + Phosphoenolpyruvate + CO2 (R00431, EC 4.1.1.32). Catalysed by phosphoenolpyruvate carboxykinase (GTP): pckG (GCM10017668_45250).
  Oxaloacetate <=> Phosphoenolpyruvate. ITP + Oxaloacetate <=> IDP + Phosphoenolpyruvate + CO2 (R00726, EC 4.1.1.32). Catalysed by phosphoenolpyruvate carboxykinase (GTP): pckG.
  Adipate semialdehyde <=> Adipate. Adipate semialdehyde + NADP+ + H2O <=> Adipate + NADPH + H+ (R05099, EC 1.2.1.4). Catalysed by NADP-dependent aldehyde dehydrogenase: GCM10017668_14690.
  L-Glutamate <=> L-Glutamine. 2 L-Glutamate + NADP+ <=> L-Glutamine + 2-Oxoglutarate + NADPH + H+ (R00114, EC 1.4.1.13). Catalysed by glutamate synthase (NADPH) large chain: GCM10017668_16730; glutamate synthase (NADPH) small chain: GCM10017668_15950, gltD.
  L-Glutamate <=> 2-Oxoglutarate. L-Glutamate + NAD+ + H2O <=> 2-Oxoglutarate + Ammonia + NADH + H+ (R00243, EC 1.4.1.2, 1.4.1.3). Catalysed by glutamate dehydrogenase (NAD(P)+): GCM10017668_61310; glutamate dehydrogenase: GCM10017668_26920.
  2-Oxoglutarate <=> Succinyl-CoA. 2-Oxoglutarate + CoA + NAD+ <=> Succinyl-CoA + CO2 + NADH + H+ (R08549, EC 1.2.1.105). Catalysed by dihydrolipoyl dehydrogenase: GCM10017668_18330; multifunctional 2-oxoglutarate metabolism enzyme: kgd (GCM10017668_48040).
  L-Glutamate <=> 4-Aminobutanoate. L-Glutamate <=> 4-Aminobutanoate + CO2 (R00261, EC 4.1.1.15). Catalysed by glutamate decarboxylase: GCM10017668_38970.
  4-Aminobutanoate <=> Succinate semialdehyde. 4-Aminobutanoate + 2-Oxoglutarate <=> Succinate semialdehyde + L-Glutamate (R01648, EC 2.6.1.19). Catalysed by 4-aminobutyrate aminotransferase: GCM10017668_57890, GCM10017668_64500; 4-aminobutyrate aminotransferase / (S)-3-amino-2-methylpropionate transaminase / 5-aminovalerate transaminase: GCM10017668_51620.
  L-Glutamate <=> L-Glutamyl-tRNA(Glu). tRNA(Glu) + L-Glutamate + ATP <=> L-Glutamyl-tRNA(Glu) + Diphosphate + AMP (R05578, EC 6.1.1.17). Catalysed by glutamyl-tRNA synthetase: gltX (GCM10017668_50590).
  L-Glutamyl-tRNA(Glu) <=> (S)-4-Amino-5-oxopentanoate. L-Glutamyl-tRNA(Glu) + NADPH + H+ <=> (S)-4-Amino-5-oxopentanoate + tRNA(Glu) + NADP+ (R04109, EC 1.2.1.70). Catalysed by glutamyl-tRNA reductase: hemA (GCM10017668_39840).
  (S)-4-Amino-5-oxopentanoate <=> 5-Aminolevulinate. 5-Aminolevulinate <=> (S)-4-Amino-5-oxopentanoate (R02272, EC 5.4.3.8). Catalysed by glutamate-1-semialdehyde 2,1-aminomutase: hemL (GCM10017668_40400).
  5-Aminolevulinate <=> Porphobilinogen. 2 5-Aminolevulinate <=> Porphobilinogen + 2 H2O (R00036, EC 4.2.1.24). Catalysed by porphobilinogen synthase: hemB (GCM10017668_39880).
  Porphobilinogen <=> Hydroxymethylbilane. 4 Porphobilinogen + H2O <=> Hydroxymethylbilane + 4 Ammonia (R00084, EC 2.5.1.61). Catalysed by hydroxymethylbilane synthase: hemC1 (GCM10017668_39850), hemC2 (GCM10017668_66800).
